Path2Models BMID000000142420: Galactose metabolism
Organism: Synechococcus sp. PCC 7502
9 reactions and 6 genes.
The model assigns no subsystems; reactions are grouped by the KEGG pathway of their KEGG reaction, so a group may be only a fragment of its pathway. Arrows are two-way because the pipeline did not curate directions.

reaction | equation | compartment | EC | gene rule | PMID
ATP:alpha-D-glucose 6-phosphotransferase | H(+) + alpha-D-glucose 6-phosphate(2-) + ADP <-> ATP + alpha-D-glucose | intracellular | 2.7.1.1, 2.7.1.2 | Syn7502_02651 or Syn7502_00449 | -
alpha-D-Glucose 6-phosphate phosphohydrolase | H2O + alpha-D-glucose 6-phosphate(2-) <-> phosphate + alpha-D-glucose | intracellular | 3.1.3.9 | Syn7502_00449 or Syn7502_02651 | -
ATP:D-tagatose-6-phosphate 1-phosphotransferase | H(+) + D-tagatose 1,6-bisphosphate + ADP <-> ATP + D-tagatofuranose 6-phosphate(2-) | intracellular | 2.7.1.11, 2.7.1.144, 2.7.1.145, 2.7.1.56 | Syn7502_02690 | -
CTP:D-Tagatose 6-phosphate 1-phosphotransferase | 2 H(+) + D-tagatose 1,6-bisphosphate + CDP <-> CTP(3-) + D-tagatofuranose 6-phosphate(2-) | intracellular | 2.7.1.11 | Syn7502_02690 | -
UTP:D-Tagatose 6-phosphate 1-phosphotransferase | 2 H(+) + D-tagatose 1,6-bisphosphate + UDP <-> UTP (3-) + D-tagatofuranose 6-phosphate(2-) | intracellular | 2.7.1.11 | Syn7502_02690 | -
ITP:D-Tagatose 6-phosphate 1-phosphotransferase | 2 H(+) + D-tagatose 1,6-bisphosphate + IDP <-> ITP(3-) + D-tagatofuranose 6-phosphate(2-) | intracellular | 2.7.1.11 | Syn7502_02690 | -
UTP:alpha-D-galactose-1-phosphate uridylyltransferase | H(+) + diphosphate(3-) + UDP-alpha-D-galactose <-> H(+) + UTP (3-) + alpha-D-galactose 1-phosphate(2-) | intracellular | 2.7.7.10 | Syn7502_03081 | -
UDP-glucose:alpha-D-galactose-1-phosphate uridylyltransferase | alpha-D-galactose 1-phosphate(2-) + UDP-D-glucose(2-) <-> alpha-D-glucose 1-phosphate(2-) + UDP-alpha-D-galactose | intracellular | 2.7.7.12 | Syn7502_03081 | -
UDP-glucose 4-epimerase | UDP-D-glucose(2-) <-> UDP-alpha-D-galactose | intracellular | 5.1.3.2 | Syn7502_03253 or Syn7502_03437 | -

Genes: Syn7502_02651, Syn7502_00449, Syn7502_02690, Syn7502_03253, Syn7502_03437, Syn7502_03081